One subsystem of Escherichia coli str. K-12 substr. MG1655 (jmcamza/biotech-strains-gems), a genome-scale metabolic model of Escherichia coli: 313 reactions and 275 genes (part 1 of 2).
The model file names no subsystems; reactions are grouped by the subsystem or pathway that their identifiers have in BiGG, VMH, KEGG or MetaCyc, so a group may be only a fragment of its pathway.

reaction | equation | compartment | EC | gene rule | PMID
1,2 diacylglycerol transport via flipping (periplasm to cytoplasm, n-C16:1) | 1,2-Diacyl-sn-glycerol (dihexadec-9-enoyl, n-C16:1) [periplasm] => 1,2-Diacyl-sn-glycerol (dihexadec-9-enoyl, n-C16:1) [cytosol] | several | - | - | -
1,2 diacylglycerol transport via flipping (periplasm to cytoplasm, n-C18:1) | 1,2-Diacyl-sn-glycerol (dioctadec-11-enoyl, n-C18:1) [periplasm] => 1,2-Diacyl-sn-glycerol (dioctadec-11-enoyl, n-C18:1) [cytosol] | several | - | - | -
(R)-Propane-1,2-diol facilitated transport (periplasm) | (R)-Propane-1,2-diol [periplasm] <=> (R)-Propane-1,2-diol [cytosol] | several | - | - | -
(S)-Propane-1,2-diol facilitated transport (periplasm) | (S)-Propane-1,2-diol [periplasm] <=> (S)-Propane-1,2-diol [cytosol] | several | - | - | -
1,4-alpha-D-glucan transport via ABC system (periplasm) | ATP [cytosol] + H2O [cytosol] + 1,4-alpha-D-glucan [periplasm] => 1,4-alpha-D-glucan [cytosol] + ADP [cytosol] + H+ [cytosol] + Phosphate [cytosol] | several | - | NP_418456.1 and NP_418457.1 and NP_418458.1 and NP_418459.1 | -
2,3-diaminopropionate transport in via proton symport | 2,3-diaminopropionate [periplasm] + H+ [periplasm] => 2,3-diaminopropionate [cytosol] + H+ [cytosol] | several | - | - | -
2-Acyl-sn-glycero-3-phosphatidate (n-C12:0) transporter via facilitated diffusion (periplasm) | 2-dodecanoyl-sn-glycerol 3-phosphate [periplasm] => 2-dodecanoyl-sn-glycerol 3-phosphate [cytosol] | several | - | NP_417312.1 | -
2-Acyl-sn-glycero-3-phosphatidate (n-C14:0) transporter via facilitated diffusion (periplasm) | 2-tetradecanoyl-sn-glycerol 3-phosphate [periplasm] => 2-tetradecanoyl-sn-glycerol 3-phosphate [cytosol] | several | - | NP_417312.1 | -
2-Acyl-sn-glycero-3-phosphatidate (n-C14:1) transporter via facilitated diffusion (periplasm) | 2-tetradec-7-enoyl-sn-glycerol 3-phosphate [periplasm] => 2-tetradec-7-enoyl-sn-glycerol 3-phosphate [cytosol] | several | - | NP_417312.1 | -
2-Acyl-sn-glycero-3-phosphatidate (n-C16:0) transporter via facilitated diffusion (periplasm) | 2-hexadecanoyl-sn-glycerol 3-phosphate [periplasm] => 2-hexadecanoyl-sn-glycerol 3-phosphate [cytosol] | several | - | NP_417312.1 | -
2-Acyl-sn-glycero-3-phosphatidate (n-C16:1) transporter via facilitated diffusion (periplasm) | 2-hexadec-9-enoyl-sn-glycerol 3-phosphate [periplasm] => 2-hexadec-9-enoyl-sn-glycerol 3-phosphate [cytosol] | several | - | NP_417312.1 | -
2-Acyl-sn-glycero-3-phosphatidate (n-C18:0) transporter via facilitated diffusion (periplasm) | 2-octadecanoyl-sn-glycerol 3-phosphate [periplasm] => 2-octadecanoyl-sn-glycerol 3-phosphate [cytosol] | several | - | NP_417312.1 | -
2-Acyl-sn-glycero-3-phosphatidate (n-C18:1) transporter via facilitated diffusion (periplasm) | 2-octadec-11-enoyl-sn-glycerol 3-phosphate [periplasm] => 2-octadec-11-enoyl-sn-glycerol 3-phosphate [cytosol] | several | - | NP_417312.1 | -
2-Acyl-sn-glycero-3-phosphoethanolamine (n-C12:0) transporter via facilitated diffusion (periplasm) | 2-Acyl-sn-glycero-3-phosphoethanolamine (n-C12:0) [periplasm] => 2-Acyl-sn-glycero-3-phosphoethanolamine (n-C12:0) [cytosol] | several | - | NP_417312.1 | -
2-Acyl-sn-glycero-3-phosphoethanolamine (n-C14:0) transporter via facilitated diffusion (periplasm) | 2-Acyl-sn-glycero-3-phosphoethanolamine (n-C14:0) [periplasm] => 2-Acyl-sn-glycero-3-phosphoethanolamine (n-C14:0) [cytosol] | several | - | NP_417312.1 | -
2-Acyl-sn-glycero-3-phosphoethanolamine (n-C14:1) transporter via facilitated diffusion (periplasm) | 2-Acyl-sn-glycero-3-phosphoethanolamine (n-C14:1) [periplasm] => 2-Acyl-sn-glycero-3-phosphoethanolamine (n-C14:1) [cytosol] | several | - | NP_417312.1 | -
2-Acyl-sn-glycero-3-phosphoethanolamine (n-C16:0) transporter via facilitated diffusion (periplasm) | 2-Acyl-sn-glycero-3-phosphoethanolamine (n-C16:0) [periplasm] => 2-Acyl-sn-glycero-3-phosphoethanolamine (n-C16:0) [cytosol] | several | - | NP_417312.1 | -
2-Acyl-sn-glycero-3-phosphoethanolamine (n-C16:1) transporter via facilitated diffusion (periplasm) | 2-Acyl-sn-glycero-3-phosphoethanolamine (n-C16:1) [periplasm] => 2-Acyl-sn-glycero-3-phosphoethanolamine (n-C16:1) [cytosol] | several | - | NP_417312.1 | -
2-Acyl-sn-glycero-3-phosphoethanolamine (n-C18:0) transporter via facilitated diffusion (periplasm) | 2-Acyl-sn-glycero-3-phosphoethanolamine (n-C18:0) [periplasm] => 2-Acyl-sn-glycero-3-phosphoethanolamine (n-C18:0) [cytosol] | several | - | NP_417312.1 | -
2-Acyl-sn-glycero-3-phosphoethanolamine (n-C18:1) transporter via facilitated diffusion (periplasm) | 2-Acyl-sn-glycero-3-phosphoethanolamine (n-C18:1) [periplasm] => 2-Acyl-sn-glycero-3-phosphoethanolamine (n-C18:1) [cytosol] | several | - | NP_417312.1 | -
2-Acyl-sn-glycero-3-phosphoglycerol (n-C12:0) transporter via facilitated diffusion (periplasm) | 2-Acyl-sn-glycero-3-phosphoglycerol (n-C12:0) [periplasm] => 2-Acyl-sn-glycero-3-phosphoglycerol (n-C12:0) [cytosol] | several | - | NP_417312.1 | -
2-Acyl-sn-glycero-3-phosphoglycerol (n-C14:0) transporter via facilitated diffusion (periplasm) | 2-Acyl-sn-glycero-3-phosphoglycerol (n-C14:0) [periplasm] => 2-Acyl-sn-glycero-3-phosphoglycerol (n-C14:0) [cytosol] | several | - | NP_417312.1 | -
2-Acyl-sn-glycero-3-phosphoglycerol (n-C14:1) transporter via facilitated diffusion (periplasm) | 2-Acyl-sn-glycero-3-phosphoglycerol (n-C14:1) [periplasm] => 2-Acyl-sn-glycero-3-phosphoglycerol (n-C14:1) [cytosol] | several | - | NP_417312.1 | -
2-Acyl-sn-glycero-3-phosphoglycerol (n-C16:0) transporter via facilitated diffusion (periplasm) | 2-Acyl-sn-glycero-3-phosphoglycerol (n-C16:0) [periplasm] => 2-Acyl-sn-glycero-3-phosphoglycerol (n-C16:0) [cytosol] | several | - | NP_417312.1 | -
2-Acyl-sn-glycero-3-phosphoglycerol (n-C16:1) transporter via facilitated diffusion (periplasm) | 2-Acyl-sn-glycero-3-phosphoglycerol (n-C16:1) [periplasm] => 2-Acyl-sn-glycero-3-phosphoglycerol (n-C16:1) [cytosol] | several | - | NP_417312.1 | -
2-Acyl-sn-glycero-3-phosphoglycerol (n-C18:0) transporter via facilitated diffusion (periplasm) | 2-Acyl-sn-glycero-3-phosphoglycerol (n-C18:0) [periplasm] => 2-Acyl-sn-glycero-3-phosphoglycerol (n-C18:0) [cytosol] | several | - | NP_417312.1 | -
2-Acyl-sn-glycero-3-phosphoglycerol (n-C18:1) transporter via facilitated diffusion (periplasm) | 2-Acyl-sn-glycero-3-phosphoglycerol (n-C18:1) [periplasm] => 2-Acyl-sn-glycero-3-phosphoglycerol (n-C18:1) [cytosol] | several | - | NP_417312.1 | -
D Glycerate 2 phosphate phosphate antiporter periplasm | Phosphate [cytosol] + D-Glycerate 2-phosphate [periplasm] => D-Glycerate 2-phosphate [cytosol] + Phosphate [periplasm] | several | - | - | -
3-hydroxypropionate transport via proton symport (periplasm) | 3-Hydroxypropanoate [cytosol] + H+ [cytosol] => 3-Hydroxypropanoate [periplasm] + H+ [periplasm] | several | - | - | -
3 Phospho D glycerate phosphate antiporter periplasm | Phosphate [cytosol] + 3-Phospho-D-glycerate [periplasm] => 3-Phospho-D-glycerate [cytosol] + Phosphate [periplasm] | several | - | - | -
4 hydroxyphenylacetate transport in via proton symport periplasm | H+ [periplasm] + 4-Hydroxyphenylacetate [periplasm] => H+ [cytosol] + 4-Hydroxyphenylacetate [cytosol] | several | - | NP_416604.1 or NP_416749.4 | -
4-hydroxy-L-threonine transport | H+ [periplasm] + 4-Hydroxy-L-threonine [periplasm] <=> 4-Hydroxy-L-threonine [cytosol] + H+ [cytosol] | several | - | NP_417586.1 | -
5-Dehydro-D-gluconate transport via proton symport, reversible (periplasm) | 5-Dehydro-D-gluconate [periplasm] + H+ [periplasm] <=> 5-Dehydro-D-gluconate [cytosol] + H+ [cytosol] | several | - | NP_418686.1 | -
5-Methylthio-D-ribose transport via proton symport (periplasm) | 5-Methylthio-D-ribose [cytosol] + H+ [cytosol] => 5-Methylthio-D-ribose [periplasm] + H+ [periplasm] | several | - | - | -
Acetoacetate transport via proton symport  (periplasm) | Acetoacetate [periplasm] + H+ [periplasm] <=> Acetoacetate [cytosol] + H+ [cytosol] | several | - | NP_416727.1 | -
Acetaldehyde reversible transport (periplasm) | Acetaldehyde [periplasm] <=> Acetaldehyde [cytosol] | several | - | none (spontaneous) | -
N-Acetyl-D-glucosamine transport via PEP:Pyr PTS  (periplasm) | Phosphoenolpyruvate [cytosol] + N-Acetyl-D-glucosamine [periplasm] => N-Acetyl-D-glucosamine 6-phosphate [cytosol] + Pyruvate [cytosol] | several | - | (NP_415205.1 and NP_416910.1 and NP_416911.1) or (NP_415619.1 and NP_416910.1 and NP_416911.1 and NP_416912.1) | -
N-acetyl-D-mannosamine transport via PTS  (periplasm) | Phosphoenolpyruvate [cytosol] + N-Acetyl-D-mannosamine [periplasm] => N-Acetyl-D-mannosamine 6-phosphate [cytosol] + Pyruvate [cytosol] | several | - | NP_416331.1 and NP_416332.1 and NP_416333.4 and NP_416910.1 and NP_416911.1 | -
N-acetylmuramate transport via PEP:Pyr PTS (periplasm) | Phosphoenolpyruvate [cytosol] + N-Acetylmuramate [periplasm] => N-acetylmuramate 6-phosphate [cytosol] + Pyruvate [cytosol] | several | - | NP_416910.1 and NP_416911.1 and NP_416912.1 and NP_416924.1 | -
N-acetylneuraminate proton symport (periplasm) | N-Acetylneuraminate [periplasm] + H+ [periplasm] => N-Acetylneuraminate [cytosol] + H+ [cytosol] | several | - | NP_417691.4 or NP_418699.4 | -
Cisaconitate transport periplasm | Cis-Aconitate [periplasm] => Cis-Aconitate [cytosol] | several | - | - | -
O-Acetyl-L-serine export via facilitated transport | O-Acetyl-L-serine [cytosol] => O-Acetyl-L-serine [periplasm] | several | - | NP_416050.4 or NP_416468.1 or NP_417073.1 | -
Na+/Acetate symport (periplasm) | Acetate [periplasm] + Sodium [periplasm] <=> Acetate [cytosol] + Sodium [cytosol] | several | - | NP_418491.1 | -
Adenine transport via proton symport (reversible) (periplasm) | Adenine [periplasm] + H+ [periplasm] <=> Adenine [cytosol] + H+ [cytosol] | several | - | NP_418111.1 or NP_418120.2 or NP_418170.1 | -
Adenosine transport in via proton symport (periplasm) | Adenosine [periplasm] + H+ [periplasm] <=> Adenosine [cytosol] + H+ [cytosol] | several | - | NP_416894.1 or NP_416901.1 or NP_417439.4 | -
2-oxoglutarate reversible transport via symport (periplasm) | 2-Oxoglutarate [periplasm] + H+ [periplasm] <=> 2-Oxoglutarate [cytosol] + H+ [cytosol] | several | - | NP_417082.1 | -
L-alanine transport via ABC system (periplasm) | ATP [cytosol] + H2O [cytosol] + L-Alanine [periplasm] => ADP [cytosol] + L-Alanine [cytosol] + H+ [cytosol] + Phosphate [cytosol] | several | - | NP_417911.4 and NP_417912.1 and NP_417913.1 and NP_417914.1 and YP_026223.1 | -
D-alanyl-D-alanine (DalaDala) transport via ABC system (periplasm) | ATP [cytosol] + H2O [cytosol] + D-Alanyl-D-alanine [periplasm] => ADP [cytosol] + D-Alanyl-D-alanine [cytosol] + H+ [cytosol] + Phosphate [cytosol] | several | - | (NP_416000.1 and NP_416001.1 and NP_416002.1 and NP_416003.1 and NP_416004.1) or (NP_417997.1 and NP_417998.1 and NP_417999.1 and NP_418000.1 and NP_418001.1) | -
L-alanine transport in via proton symport (periplasm) | L-Alanine [periplasm] + H+ [periplasm] => L-Alanine [cytosol] + H+ [cytosol] | several | - | NP_418629.1 or YP_026258.1 | -
L-alanine transport in via sodium symport (periplasm) | L-Alanine [periplasm] + Sodium [periplasm] => L-Alanine [cytosol] + Sodium [cytosol] | several | - | NP_414548.1 | -
D-allose transport via ABC system (periplasm) | ATP [cytosol] + H2O [cytosol] + D-Allose [periplasm] => ADP [cytosol] + D-Allose [cytosol] + H+ [cytosol] + Phosphate [cytosol] | several | - | NP_418510.1 and NP_418511.1 and NP_418512.1 | -
Allantoin transport in via proton symport (periplasm) | Allantoin [periplasm] + H+ [periplasm] <=> Allantoin [cytosol] + H+ [cytosol] | several | - | NP_415044.4 | -
Arbutin transport via PEP:Pyr PTS (periplasm) | Phosphoenolpyruvate [cytosol] + Arbutin [periplasm] => Arbutin 6-phosphate [cytosol] + Pyruvate [cytosol] | several | - | (NP_416910.1 and NP_416911.1 and NP_417196.1) or (NP_416910.1 and NP_416911.1 and NP_418178.1) or (NP_416910.1 and NP_416911.1 and YP_026182.1) | -
L-ascorbate transport via PEP:Pyr PTS (periplasm) | Phosphoenolpyruvate [cytosol] + L-Ascorbate [periplasm] => L-ascorbate-6-phosphate [cytosol] + Pyruvate [cytosol] | several | - | (NP_416910.1 and NP_416911.1 and NP_417409.1 and NP_418614.4 and NP_418615.1) or (NP_416910.1 and NP_416911.1 and NP_418614.4 and NP_418615.1 and NP_418616.1) | -
L-asparagine reversible transport via proton symport (periplasm) | L-Asparagine [periplasm] + H+ [periplasm] <=> L-Asparagine [cytosol] + H+ [cytosol] | several | - | NP_415970.4 | -
Arsenite efflux via ATP hydrolysis (periplasm) | Arsenite [cytosol] + ATP [cytosol] + H2O [cytosol] => ADP [cytosol] + H+ [cytosol] + Phosphate [cytosol] + Arsenite [periplasm] | several | 3.6.3.16 | NP_417959.4 | -
Arsenate reversible transport via symport (periplasm) | H+ [periplasm] + Arsenate [periplasm] <=> Arsenate [cytosol] + H+ [cytosol] | several | - | - | -
L-aspartate transport via ABC system (periplasm) | ATP [cytosol] + H2O [cytosol] + L-Aspartate [periplasm] => ADP [cytosol] + L-Aspartate [cytosol] + H+ [cytosol] + Phosphate [cytosol] | several | 3.6.3.21 | NP_415185.1 and NP_415186.1 and NP_415187.1 and NP_415188.1 | -
Aspartate transport via proton symport (2 H) (periplasm) | L-Aspartate [periplasm] + 2 H+ [periplasm] => L-Aspartate [cytosol] + 2 H+ [cytosol] | several | - | NP_417985.1 | -
L-asparate transport via proton symport (3 H) (periplasm) | L-Aspartate [periplasm] + 3 H+ [periplasm] => L-Aspartate [cytosol] + 3 H+ [cytosol] | several | - | NP_418547.1 or NP_418561.1 | -
L-aspartate transport in via proton symport (periplasm) | L-Aspartate [periplasm] + H+ [periplasm] => L-Aspartate [cytosol] + H+ [cytosol] | several | - | NP_418501.1 | -
Beta-alanine transport in via proton symport (periplasm) | Beta-Alanine [periplasm] + H+ [periplasm] => Beta-Alanine [cytosol] + H+ [cytosol] | several | - | NP_418629.1 or YP_026258.1 | -
Butanesulfonate transport via ABC system (periplasm) | ATP [cytosol] + H2O [cytosol] + Butanesulfonate [periplasm] => ADP [cytosol] + Butanesulfonate [cytosol] + H+ [cytosol] + Phosphate [cytosol] | several | - | (NP_414899.2 and NP_414900.1 and NP_414901.1) or (NP_415453.1 and NP_415454.4 and NP_415456.4) | -
Butyrate transport via proton symport, reversible (periplasm) | Butyrate (n-C4:0) [periplasm] + H+ [periplasm] <=> Butyrate (n-C4:0) [cytosol] + H+ [cytosol] | several | - | NP_416727.1 | -
L-Cysteinylglycine (Cys-Gly) transport via ABC system (periplasm) | ATP [cytosol] + H2O [cytosol] + Cys-Gly [periplasm] => ADP [cytosol] + Cys-Gly [cytosol] + H+ [cytosol] + Phosphate [cytosol] | several | - | NP_417997.1 and NP_417998.1 and NP_417999.1 and NP_418000.1 and NP_418001.1 | -
Choline transport via ABC system (periplasm) | ATP [cytosol] + H2O [cytosol] + Choline [periplasm] => ADP [cytosol] + Choline [cytosol] + H+ [cytosol] + Phosphate [cytosol] | several | - | NP_416632.1 and NP_416633.1 and NP_416634.1 and NP_416635.1 | -
Choline transport via proton symport (periplasm) | Choline [periplasm] + H+ [periplasm] => Choline [cytosol] + H+ [cytosol] | several | - | NP_414848.1 or NP_416315.1 | -
Chitobiose transport via PEP:Pyr PTS (periplasm) | Phosphoenolpyruvate [cytosol] + N,N'-diacetylchitobiose [periplasm] => Diacetylchitobiose-6-phosphate [cytosol] + Pyruvate [cytosol] | several | - | NP_416911.1 | -
CO2 transporter via diffusion (periplasm) | CO2 [periplasm] <=> CO2 [cytosol] | several | - | none (spontaneous) | -
L-carnitine transport via ABC system (periplasm) | ATP [cytosol] + H2O [cytosol] + L-Carnitine [periplasm] => ADP [cytosol] + L-Carnitine [cytosol] + H+ [cytosol] + Phosphate [cytosol] | several | - | NP_417163.1 and NP_417164.1 and NP_417165.1 | -
L-carnitine outward transport (H+ antiport) | L-Carnitine [periplasm] + H+ [periplasm] <=> L-Carnitine [cytosol] + H+ [cytosol] | several | - | NP_418535.1 | -
Carnitine/butyrobetaine antiporter (periplasm) | Gamma-butyrobetaine [cytosol] + L-Carnitine [periplasm] => L-Carnitine [cytosol] + Gamma-butyrobetaine [periplasm] | several | - | NP_414582.1 | -
Cytosine transport in via proton symport (periplasm) | Cytosine [periplasm] + H+ [periplasm] => Cytosine [cytosol] + H+ [cytosol] | several | - | NP_414870.1 | -
Crotonobetaine transport via ABC system (periplasm) | ATP [cytosol] + H2O [cytosol] + Crotonobetaine [periplasm] => ADP [cytosol] + Crotonobetaine [cytosol] + H+ [cytosol] + Phosphate [cytosol] | several | - | NP_417163.1 and NP_417164.1 and NP_417165.1 | -
Cronobetaine outward transport (H+ antiport) | Crotonobetaine [periplasm] + H+ [periplasm] <=> Crotonobetaine [cytosol] + H+ [cytosol] | several | - | NP_418535.1 | -
Cyanate transport via proton symport (periplasm) | Cyanate [periplasm] + H+ [periplasm] => Cyanate [cytosol] + H+ [cytosol] | several | - | NP_414875.1 | -
D-cysteine uptake via ABC system (periplasm) | ATP [cytosol] + H2O [cytosol] + D-Cysteine [periplasm] => ADP [cytosol] + D-Cysteine [cytosol] + H+ [cytosol] + Phosphate [cytosol] | several | - | - | -
Cytidine transport in via proton symport (periplasm) | Cytidine [periplasm] + H+ [periplasm] <=> Cytidine [cytosol] + H+ [cytosol] | several | - | NP_416894.1 or NP_416901.1 or NP_417439.4 | -
Deoxyadenosine transport in via proton symport (periplasm) | Deoxyadenosine [periplasm] + H+ [periplasm] => Deoxyadenosine [cytosol] + H+ [cytosol] | several | - | NP_416894.1 or NP_417439.4 | -
D-alanine transport in via proton symport (periplasm) | D-Alanine [periplasm] + H+ [periplasm] => D-Alanine [cytosol] + H+ [cytosol] | several | - | NP_418629.1 or YP_026258.1 | -
M-diaminopimelic acid ABC transport (periplasm) | ATP [cytosol] + H2O [cytosol] + Meso-2,6-Diaminoheptanedioate [periplasm] => Meso-2,6-Diaminoheptanedioate [cytosol] + ADP [cytosol] + H+ [cytosol] + Phosphate [cytosol] | several | - | - | -
Deoxycytidine transport in via proton symport (periplasm) | Deoxycytidine [periplasm] + H+ [periplasm] => Deoxycytidine [cytosol] + H+ [cytosol] | several | - | NP_416894.1 or NP_417439.4 | -
2-dehydro-3-deoxy-D-gluconate transport via proton symport, reversible (periplasm) | 2-Dehydro-3-deoxy-D-gluconate [periplasm] + H+ [periplasm] <=> 2-Dehydro-3-deoxy-D-gluconate [cytosol] + H+ [cytosol] | several | - | NP_418345.2 | -
Deoxyguanosine transport in via proton symport (periplasm) | Deoxyguanosine [periplasm] + H+ [periplasm] => Deoxyguanosine [cytosol] + H+ [cytosol] | several | - | NP_417439.4 | -
Dihydroxyacetone transport via facilitated diffusion (periplasm) | Dihydroxyacetone [periplasm] <=> Dihydroxyacetone [cytosol] | several | - | - | -
Deoxyinosine transport in via proton symport (periplasm) | Deoxyinosine [periplasm] + H+ [periplasm] => Deoxyinosine [cytosol] + H+ [cytosol] | several | - | NP_417439.4 | -
D-lactate transport via proton symport (periplasm) | H+ [periplasm] + D-Lactate [periplasm] <=> H+ [cytosol] + D-Lactate [cytosol] | several | - | NP_415115.2 or NP_417449.1 or NP_418060.1 | -
Deoxy D ribose transport via proton symport periplasm | H+ [periplasm] + Deoxyribose [periplasm] <=> H+ [cytosol] + Deoxyribose [cytosol] | several | - | - | -
D-serine transport in via proton symport (periplasm) | H+ [periplasm] + D-Serine [periplasm] => H+ [cytosol] + D-Serine [cytosol] | several | - | NP_418629.1 or YP_026258.1 | -
Deoxyuridine transport in via proton symport (periplasm) | Deoxyuridine [periplasm] + H+ [periplasm] => Deoxyuridine [cytosol] + H+ [cytosol] | several | - | NP_416894.1 or NP_417439.4 | -
1-deoxy-d-xyluose transport | H+ [periplasm] + 1-deoxy-D-xylulose [periplasm] => 1-deoxy-D-xylulose [cytosol] + H+ [cytosol] | several | - | - | -
Ethanesulfonate transport via ABC system (periplasm) | ATP [cytosol] + H2O [cytosol] + Ethanesulfonate [periplasm] => ADP [cytosol] + Ethanesulfonate [cytosol] + H+ [cytosol] + Phosphate [cytosol] | several | - | NP_415453.1 and NP_415454.4 and NP_415456.4 | -
Ethanol reversible transport via diffusion (periplasm) | Ethanol [periplasm] <=> Ethanol [cytosol] | several | - | none (spontaneous) | -
Fructose-6-phosphate transport via phosphate antiport (periplasm) | 2 Phosphate [cytosol] + D-Fructose 6-phosphate [periplasm] => D-Fructose 6-phosphate [cytosol] + 2 Phosphate [periplasm] | several | - | NP_418122.1 | -
Formaldehyde transport via diffusion (periplasm) | Formaldehyde [periplasm] <=> Formaldehyde [cytosol] | several | - | none (spontaneous) | -
Iron (II) transport via ABC system (GTP) (periplasm) | GTP [cytosol] + H2O [cytosol] + Fe2+ [periplasm] => Fe2+ [cytosol] + GDP [cytosol] + H+ [cytosol] + Phosphate [cytosol] | several | - | NP_415721.1 | -
Iron (III) transport via ABC system (GTP) (periplasm) | GTP [cytosol] + H2O [cytosol] + Fe3+ [periplasm] => Fe3+ [cytosol] + GDP [cytosol] + H+ [cytosol] + Phosphate [cytosol] | several | - | NP_415721.1 | -
Enterochelin transport2 via ABC system periplasm | ATP [cytosol] + Enterochelin [cytosol] + H2O [cytosol] => ADP [cytosol] + H+ [cytosol] + Phosphate [cytosol] + Enterochelin [periplasm] | several | - | NP_415023.1 | -
Enterochelin transport (secretion) | Enterochelin [cytosol] + H+ [periplasm] => H+ [cytosol] + Enterochelin [periplasm] | several | - | NP_415123.1 | -
Formamide transport | Formamide [cytosol] <=> Formamide [periplasm] | several | - | - | -
Fructoselysine transport via proton symport (periplasm) | Fructoselysine [periplasm] + H+ [periplasm] => Fructoselysine [cytosol] + H+ [cytosol] | several | - | NP_417829.2 | -
Fructose transport via PEP:Pyr PTS (f6p generating) (periplasm) | Phosphoenolpyruvate [cytosol] + D-Fructose [periplasm] => D-Fructose 6-phosphate [cytosol] + Pyruvate [cytosol] | several | - | NP_416331.1 and NP_416332.1 and NP_416333.4 and NP_416910.1 and NP_416911.1 | -
D-fructose transport via PEP:Pyr PTS (periplasm) | Phosphoenolpyruvate [cytosol] + D-Fructose [periplasm] => D-Fructose 1-phosphate [cytosol] + Pyruvate [cytosol] | several | - | NP_416672.1 and NP_416674.1 and NP_416910.1 and NP_416911.1 | -
D-fructuronate transport via proton symport, reversible (periplasm) | D-Fructuronate [periplasm] + H+ [periplasm] <=> D-Fructuronate [cytosol] + H+ [cytosol] | several | - | NP_418741.1 | -
L-fucose transport via proton symport (periplasm) | L-Fucose [periplasm] + H+ [periplasm] <=> L-Fucose [cytosol] + H+ [cytosol] | several | - | NP_417281.1 | -
Fumarate transport via proton symport (2 H) (periplasm) | Fumarate [periplasm] + 2 H+ [periplasm] => Fumarate [cytosol] + 2 H+ [cytosol] | several | - | NP_417985.1 | -
Succinate:fumarate antiporter (periplasm) | Succinate [cytosol] + Fumarate [periplasm] <=> Fumarate [cytosol] + Succinate [periplasm] | several | - | NP_415154.1 or NP_418547.1 or NP_418561.1 | -
Succinate transport via proton symport (2 H) (periplasm) | 2 H+ [periplasm] + Succinate [periplasm] => 2 H+ [cytosol] + Succinate [cytosol] | several | - | NP_417985.1 | -
Citrate transport via succinate antiport (periplasm) | Succinate [cytosol] + Citrate [periplasm] => Citrate [cytosol] + Succinate [periplasm] | several | - | NP_415145.1 | -
Succintate transport via proton symport (3 H) (periplasm) | 3 H+ [periplasm] + Succinate [periplasm] => 3 H+ [cytosol] + Succinate [cytosol] | several | - | NP_418547.1 or NP_418561.1 | -
Tartrate/succinate antiporter (periplasm) | Succinate [cytosol] + L-tartrate [periplasm] <=> L-tartrate [cytosol] + Succinate [periplasm] | several | - | NP_417535.1 | -
Fumarate transport via proton symport (3 H) (periplasm) | Fumarate [periplasm] + 3 H+ [periplasm] => Fumarate [cytosol] + 3 H+ [cytosol] | several | - | NP_415154.1 or NP_418547.1 or NP_418561.1 | -
Sn-glycerol-3-phosphocholine transport via ABC system (periplasm) | ATP [cytosol] + H2O [cytosol] + Sn-Glycero-3-phosphocholine [periplasm] => ADP [cytosol] + Sn-Glycero-3-phosphocholine [cytosol] + H+ [cytosol] + Phosphate [cytosol] | several | - | NP_417907.2 and NP_417908.1 and NP_417909.1 and NP_417910.1 | -
Sn-glycerol-3-phosphoethanolamine transport via ABC system (periplasm) | ATP [cytosol] + H2O [cytosol] + Sn-Glycero-3-phosphoethanolamine [periplasm] => ADP [cytosol] + Sn-Glycero-3-phosphoethanolamine [cytosol] + H+ [cytosol] + Phosphate [cytosol] | several | - | NP_417907.2 and NP_417908.1 and NP_417909.1 and NP_417910.1 | -
Sn-glycerol-3-phosphoglycerol transport via ABC system (periplasm) | ATP [cytosol] + H2O [cytosol] + Glycerophosphoglycerol [periplasm] => ADP [cytosol] + Glycerophosphoglycerol [cytosol] + H+ [cytosol] + Phosphate [cytosol] | several | - | NP_417907.2 and NP_417908.1 and NP_417909.1 and NP_417910.1 | -
Sn-glycerol-3-phosphoethanolamine transport via ABC system (periplasm) | ATP [cytosol] + H2O [cytosol] + Sn-Glycero-3-phospho-1-inositol [periplasm] => ADP [cytosol] + Sn-Glycero-3-phospho-1-inositol [cytosol] + H+ [cytosol] + Phosphate [cytosol] | several | - | NP_417907.2 and NP_417908.1 and NP_417909.1 and NP_417910.1 | -
Sn-glycerol-3-phosphoserine transport via ABC system (periplasm) | ATP [cytosol] + H2O [cytosol] + Glycerophosphoserine [periplasm] => ADP [cytosol] + Glycerophosphoserine [cytosol] + H+ [cytosol] + Phosphate [cytosol] | several | - | NP_417907.2 and NP_417908.1 and NP_417909.1 and NP_417910.1 | -
Glucose-6-phosphate transport via phosphate antiport (periplasm) | 2 Phosphate [cytosol] + D-Glucose 6-phosphate [periplasm] => D-Glucose 6-phosphate [cytosol] + 2 Phosphate [periplasm] | several | - | NP_418122.1 | -
D-galactose transport via ABC system (periplasm) | ATP [cytosol] + H2O [cytosol] + D-Galactose [periplasm] => ADP [cytosol] + D-Galactose [cytosol] + H+ [cytosol] + Phosphate [cytosol] | several | 3.6.3.17 | (NP_416653.1 and NP_416654.1 and NP_416655.1) or (NP_418648.1 and NP_418651.3 and NP_418652.2 and YP_026286.1) | -
L-galactonate transport via proton symport (periplasm) | L-Galactonate [periplasm] + H+ [periplasm] => L-Galactonate [cytosol] + H+ [cytosol] | several | - | NP_418776.1 | -
D-galactonate transport via proton symport (periplasm) | D-Galactonate [periplasm] + H+ [periplasm] => D-Galactonate [cytosol] + H+ [cytosol] | several | - | NP_418146.4 | -
D-galactarte transport via proton symport, reversible (periplasm) | D-Galactarate [periplasm] + H+ [periplasm] <=> D-Galactarate [cytosol] + H+ [cytosol] | several | - | NP_417269.1 or NP_417596.1 | -
D-galactose transport in via proton symport (periplasm) | D-Galactose [periplasm] + H+ [periplasm] => D-Galactose [cytosol] + H+ [cytosol] | several | - | NP_417418.1 | -
Galactitol transport via PEP:Pyr PTS (periplasm) | Phosphoenolpyruvate [cytosol] + Galactitol [periplasm] => Galactitol 1-phosphate [cytosol] + Pyruvate [cytosol] | several | - | NP_416596.1 and NP_416597.1 and NP_416910.1 and NP_416911.1 and NP_418724.1 | -
D-galacturonate transport via proton symport, reversible (periplasm) | D-Galacturonate [periplasm] + H+ [periplasm] <=> D-Galacturonate [cytosol] + H+ [cytosol] | several | - | NP_415366.1 or NP_417564.2 | -
D-Glucosamine 6-phosphate transport via phosphate antiport (periplasm) | 2 Phosphate [cytosol] + D-Glucosamine 6-phosphate [periplasm] => D-Glucosamine 6-phosphate [cytosol] + 2 Phosphate [periplasm] | several | - | NP_418122.1 | -
D-glucosamine transport via PEP:Pyr PTS (periplasm) | Phosphoenolpyruvate [cytosol] + D-Glucosamine [periplasm] => D-Glucosamine 6-phosphate [cytosol] + Pyruvate [cytosol] | several | - | NP_416331.1 and NP_416332.1 and NP_416333.4 and NP_416910.1 and NP_416911.1 | -
D-glucose transport via ABC system (periplasm) | ATP [cytosol] + H2O [cytosol] + D-Glucose [periplasm] => ADP [cytosol] + D-Glucose [cytosol] + H+ [cytosol] + Phosphate [cytosol] | several | 3.6.3.17 | NP_416653.1 and NP_416654.1 and NP_416655.1 | -
D-gluconate transport via proton symport, reversible (periplasm) | D-Gluconate [periplasm] + H+ [periplasm] <=> D-Gluconate [cytosol] + H+ [cytosol] | several | - | NP_416866.1 or NP_418686.1 or NP_418741.1 or YP_026217.1 or YP_026221.1 | -
D-glucose transport via PEP:Pyr PTS (periplasm) | Phosphoenolpyruvate [cytosol] + D-Glucose [periplasm] => D-Glucose 6-phosphate [cytosol] + Pyruvate [cytosol] | several | - | (NP_416910.1 and NP_416912.1) or (NP_415619.1 and NP_416910.1 and NP_416911.1 and NP_416912.1) or (NP_416138.1 and NP_416910.1 and NP_416911.1 and NP_416912.1) or (NP_416331.1 and NP_416332.1 and NP_416333.4 and NP_416910.1 and NP_416911.1) | -
D-glucarate transport via proton symport, reversible (periplasm) | D-Glucarate [periplasm] + H+ [periplasm] <=> D-Glucarate [cytosol] + H+ [cytosol] | several | - | NP_417269.1 or NP_417596.1 | -
D-glucose transport in via proton symport (periplasm) | D-Glucose [periplasm] + H+ [periplasm] => D-Glucose [cytosol] + H+ [cytosol] | several | - | NP_417418.1 | -
D-glucuronate transport via proton symport, reversible (periplasm) | D-Glucuronate [periplasm] + H+ [periplasm] <=> D-Glucuronate [cytosol] + H+ [cytosol] | several | - | NP_415366.1 or NP_417564.2 or NP_418345.2 | -
L-glutamine transport via ABC system (periplasm) | ATP [cytosol] + H2O [cytosol] + L-Glutamine [periplasm] => ADP [cytosol] + L-Glutamine [cytosol] + H+ [cytosol] + Phosphate [cytosol] | several | 3.6.3.21 | NP_415330.1 and NP_415331.1 and NP_415332.1 | -
L-glutamate transport via ABC system (periplasm) | ATP [cytosol] + H2O [cytosol] + L-Glutamate [periplasm] => ADP [cytosol] + L-Glutamate [cytosol] + H+ [cytosol] + Phosphate [cytosol] | several | 3.6.3.21 | NP_415185.1 and NP_415186.1 and NP_415187.1 and NP_415188.1 | -
4-aminobutyrate/glutamate antiport (periplasm) | 4-Aminobutanoate [cytosol] + L-Glutamate [periplasm] <=> L-Glutamate [cytosol] + 4-Aminobutanoate [periplasm] | several | - | NP_416009.1 | -
4-aminobutyrate transport in via proton symport (periplasm) | 4-Aminobutanoate [periplasm] + H+ [periplasm] => 4-Aminobutanoate [cytosol] + H+ [cytosol] | several | - | NP_417149.1 | -
L-glutamate transport via proton symport, reversible (periplasm) | L-Glutamate [periplasm] + H+ [periplasm] <=> L-Glutamate [cytosol] + H+ [cytosol] | several | - | NP_418501.1 | -
Na+/glutamate symport (periplasm) | L-Glutamate [periplasm] + Sodium [periplasm] => L-Glutamate [cytosol] + Sodium [cytosol] | several | - | NP_418110.1 | -
Glyceraldehyde facilitated diffusion (periplasm) | D-Glyceraldehyde [periplasm] <=> D-Glyceraldehyde [cytosol] | several | - | NP_418362.1 | -
Glycine betaine transport via ABC system (periplasm) | ATP [cytosol] + H2O [cytosol] + Glycine betaine [periplasm] => ADP [cytosol] + Glycine betaine [cytosol] + H+ [cytosol] + Phosphate [cytosol] | several | - | NP_416632.1 and NP_416633.1 and NP_416634.1 and NP_416635.1 | -
Glycine betaine transport via proton symport (periplasm) | Glycine betaine [periplasm] + H+ [periplasm] => Glycine betaine [cytosol] + H+ [cytosol] | several | - | NP_415031.1 or NP_416315.1 or NP_418535.1 | -
Sn-Glycerol 2-phosphate transport via ABC system (periplasm) | ATP [cytosol] + H2O [cytosol] + Glycerol 2-phosphate [periplasm] => ADP [cytosol] + Glycerol 2-phosphate [cytosol] + H+ [cytosol] + Phosphate [cytosol] | several | - | NP_417907.2 and NP_417908.1 and NP_417909.1 and NP_417910.1 | -
Sn-Glycerol 3-phosphate transport via ABC system (periplasm) | ATP [cytosol] + H2O [cytosol] + Glycerol 3-phosphate [periplasm] => ADP [cytosol] + Glycerol 3-phosphate [cytosol] + H+ [cytosol] + Phosphate [cytosol] | several | 3.6.3.20 | NP_417907.2 and NP_417908.1 and NP_417909.1 and NP_417910.1 | -
Glycerol-3-phosphate : phosphate antiporter (periplasm) | Phosphate [cytosol] + Glycerol 3-phosphate [periplasm] => Glycerol 3-phosphate [cytosol] + Phosphate [periplasm] | several | - | NP_416743.1 | -
D-glycerate transport via proton symport, reversible (periplasm) | (R)-Glycerate [periplasm] + H+ [periplasm] <=> (R)-Glycerate [cytosol] + H+ [cytosol] | several | - | NP_417269.1 or NP_417596.1 | -
Glycolate transport via proton symport, reversible (periplasm) | Glycolate [periplasm] + H+ [periplasm] <=> Glycolate [cytosol] + H+ [cytosol] | several | - | NP_415115.2 or NP_417449.1 or NP_418060.1 | -
Glycolate transport via sodium symport (periplasm) | Glycolate [periplasm] + Sodium [periplasm] => Glycolate [cytosol] + Sodium [cytosol] | several | - | NP_418491.1 | -
Glycerol transport via channel (periplasm) | Glycerol [cytosol] <=> Glycerol [periplasm] | several | - | NP_418362.1 (can also be spontaneous) | -
Glycine transport in via proton symport (periplasm) | Glycine [periplasm] + H+ [periplasm] => Glycine [cytosol] + H+ [cytosol] | several | - | NP_416315.1 or NP_418629.1 or YP_026258.1 | -
Glycine transport in via sodium symport (periplasm) | Glycine [periplasm] + Sodium [periplasm] => Glycine [cytosol] + Sodium [cytosol] | several | - | NP_414548.1 | -
Guanosine transport in via proton symport (periplasm) | Guanosine [periplasm] + H+ [periplasm] => Guanosine [cytosol] + H+ [cytosol] | several | - | NP_417439.4 | -
Guanine transport in via proton symport (periplasm) | Guanine [periplasm] + H+ [periplasm] => Guanine [cytosol] + H+ [cytosol] | several | - | NP_418111.1 | -
H2O transport via diffusion (periplasm) | H2O [periplasm] <=> H2O [cytosol] | several | - | NP_415396.1 (can also be spontaneous) | -
H2s transport (periplasm) | Hydrogen sulfide [cytosol] => Hydrogen sulfide [periplasm] | several | - | none (spontaneous) | -
Hydrogen transport diffusion (periplasm) | H2 [periplasm] <=> H2 [cytosol] | several | - | none (spontaneous) | -
3-hydroxycinnamic acid transport via proton symport, reversible (periplasm) | 3-hydroxycinnamic acid [periplasm] + H+ [periplasm] <=> 3-hydroxycinnamic acid [cytosol] + H+ [cytosol] | several | - | NP_414887.2 | -
Hexanoate transport via proton symport, reversible (periplasm) | H+ [periplasm] + Hexanoate (n-C6:0) [periplasm] <=> H+ [cytosol] + Hexanoate (n-C6:0) [cytosol] | several | - | NP_416727.1 | -
L-histidine transport via ABC system (periplasm) | ATP [cytosol] + H2O [cytosol] + L-Histidine [periplasm] => ADP [cytosol] + H+ [cytosol] + L-Histidine [cytosol] + Phosphate [cytosol] | several | 3.6.3.21 | NP_416809.1 and NP_416810.1 and NP_416811.1 and NP_416812.1 | -
L-histidine reversible transport via proton symport (periplasm) | H+ [periplasm] + L-Histidine [periplasm] <=> H+ [cytosol] + L-Histidine [cytosol] | several | - | NP_414654.1 | -
L-homoserineserine efflux via proton symport | L-Homoserine [cytosol] + H+ [periplasm] => H+ [cytosol] + L-Homoserine [periplasm] | several | - | NP_415334.1 or NP_416312.1 or YP_026265.1 | -
3-(3-hydroxyphenyl)propionate transport via proton symport, reversible (periplasm) | 3-(3-hydroxy-phenyl)propionate [periplasm] + H+ [periplasm] <=> 3-(3-hydroxy-phenyl)propionate [cytosol] + H+ [cytosol] | several | - | NP_414887.2 | -
ICITt kt | H+ [periplasm] + Isocitrate [periplasm] <=> H+ [cytosol] + Isocitrate [cytosol] | several | - | - | -
L-idonate transport via proton symport, reversible (periplasm) | H+ [periplasm] + L-Idonate [periplasm] <=> H+ [cytosol] + L-Idonate [cytosol] | several | 3.6.3 | NP_418686.1 | -

Subsystem: Transport, Inner Membrane